One subsystem of 471876.6 (emmamglass/PATHGENN), a genome-scale metabolic model of Streptococcus pyogenes NZ131: 3 reactions and 3 genes.
The model file names no subsystems; reactions are grouped by the subsystem or pathway that their identifiers have in BiGG, VMH, KEGG or MetaCyc, so a group may be only a fragment of its pathway.
The model names genes by KEGG entries, such as psuu:Psuf_007680. These are probably homologs, not this organism's own genes.

- Thiamine phosphate + H2O => Thiamin + Phosphate + H+ in the cytosol. Rxnqt-4191.D (EC 3.1.3.-, 3.1.3.100, 3.1.3.2), encoded by psuu:Psuf_007680 or soz:Spy49_0223.
- ATP + Thiamin <=> AMP + TPP + H+ in the cytosol. Thiamine Pyrophosphokinase (EC 2.7.6.2), encoded by soz:Spy49_0225.
- TPP + H2O <=> Phosphate + H+ + Thiamine phosphate in the cytosol. Thiamin Diphosphate Phosphohydrolase (EC 3.6.1.15), encoded by psuu:Psuf_007680 or soz:Spy49_0223.

Subsystem: Thiamine metabolism